AGORA2 Streptococcus pneumoniae JJA, a genome-scale metabolic model of Streptococcus pneumoniae JJA: subsystems with one or two reactions

Benzoate degradation
- 2-Hydroxymuconate ⇌ 4-Oxalocrotonate in the cytosol. 4-oxalocrotonate tautomerase (EC 5.3.2.6), encoded by SPJ_RS04790.

Butanoate metabolism
- (S)-2-Acetolactate + H+ → (R)-Acetoin + CO2 in the cytosol. acetolactate decarboxylase (EC 4.1.1.5), encoded by SPJ_RS06415.
- (R)-Acetoin + CoA + NAD+ ⇌ Acetaldehyde + Acetyl-CoA + H+ + NADH in the cytosol. acetoin dehydrogenase complex (EC 2.3.1.190), encoded by SPJ_RS05405 and SPJ_RS05415 and SPJ_RS05400 and SPJ_RS05410.

Fatty acid oxidation
- acyl carrier protein + Acetyl-CoA ⇌ Acetyl-ACP + CoA in the cytosol. Acetyl Coenzyme A Acp Transacylase (EC 2.3.1.38), encoded by SPJ_RS02050 and SPJ_RS02075.
- acyl carrier protein + Malonyl-CoA ⇌ CoA + Malonyl-[acyl-carrier protein] in the cytosol. Malonyl Coenzyme A-Acp Transacylase (EC 2.3.1.85), encoded by SPJ_RS02065.

Ascorbate and aldarate metabolism
- L-ascorbate-6-phosphate + H2O → 3-keto-L-gulonate-6-phosphate + H+ in the cytosol. L-ascorbate 6-phosphate lactonase (EC 3.1.1.-), encoded by SPJ_RS10110.

Biotin metabolism
- Holocarboxylase (biotin covalent bound to Lys residue of apoC) + ATP + Bicarbonate → ADP + Carboxybiotin-carboxyl-carrier protein + H+ + phosphate in the cytosol. biotin-carboxyl-carrier-protein:carbon-dioxide ligase (ADP-forming), encoded by SPJ_RS02090 and SPJ_RS02080 and unknown gene and SPJ_RS08985.

Citric acid cycle
- Fumarate + Menaquinol 8 → Menaquinone 8 + Succinate in the cytosol. fumarate reductase (EC 1.3.99.1), no gene assigned.
- 2-Demethylmenaquinol 8 + Fumarate → 2-Demethylmenaquinone 8 + Succinate in the cytosol. fumarate reductase (EC 1.3.99.1), no gene assigned.

Lipopolysaccharide biosynthesis
- phosphate + Sucrose ⇌ D-Fructose + D-Glucose 1-phosphate in the cytosol. Glucosyltransferase IV, reversible (EC 2.4.1.-), encoded by SPJ_RS08950.

tRNA Charging
- L-Glutamyl-tRNA(Glu) + H+ + NADPH → L-Glutamate 1-semialdehyde + NADP+ + tRNA (Glu) in the cytosol. glutamyl-tRNA reductase (EC 1.2.1.70), no gene assigned.
- ATP + L-glutamate + tRNA (Glu) → AMP + L-Glutamyl-tRNA(Glu) + Diphosphate in the cytosol. Glutamyl-tRNA synthetase (EC 6.1.1.17), encoded by SPJ_RS10375.

Miscellaneous
- CO2 + H2O ⇌ H+ + Bicarbonate in the cytosol. Carboxylic Acid Dissociation (EC 4.2.1.1), encoded by SPJ_RS00220.

Biosynthesis of siderophore group nonribosomal peptides
- H2O + Isochorismate → 2,3-Dihydro-2,3-dihydroxybenzoate + Pyruvate in the cytosol. isochorismatase (EC 3.3.2.1), encoded by SPJ_RS08155.

Glyoxylate and dicarboxylate metabolism
- 2-phosphonatoglycolate(3-) + H2O → glycolate + phosphate in the cytosol. Phosphoglycolate Phosphatase (EC 3.1.3.18), encoded by SPJ_RS00630.

Oxidative phosphorylation
- H2O + Diphosphate → H+ + 2 phosphate in the cytosol. Inorganic Diphosphatase (EC 3.6.1.1), encoded by SPJ_RS07125.

Lipoate metabolism
- ATP + Lipoate ⇌ lipoyl-AMP(1-) + Diphosphate in the cytosol. RE1944 (EC 2.3.1.65), encoded by SPJ_RS05395.

ROS detoxification
- 2 H+ + 2 superoxide → Hydrogen peroxide + O2 in the cytosol. Superoxide Dismutase (EC 1.15.1.1), encoded by SPJ_RS03510.
- Hydrogen peroxide + Reduced thioredoxin → 2 H2O + Oxidized thioredoxin in the cytosol. hydrogen peroxide reductase (thioredoxin) (EC 1.11.1.7), encoded by SPJ_RS08310.

Others
- H2O + Peptide-L-methionine + Oxidized thioredoxin ⇌ Peptide-L-methionine (R)-S-oxide + Reduced thioredoxin in the cytosol. Peptide-methionine thioredoxin-disulfide S-oxidoreductase, encoded by SPJ_RS03060 or SPJ_RS06250.

Sulfur metabolism
- H+ + NADPH + Oxidized thioredoxin ⇌ NADP+ + Reduced thioredoxin in the cytosol. Thioredoxin reductase (EC 1.8.1.9), encoded by SPJ_RS07285 or SPJ_RS06730.

Methane metabolism
- formaldehyde + D-xylulose 5-phosphate(2-) ⇌ glycerone + Glyceraldehyde 3-phosphate in the cytosol. D-Xylulose-5-phosphate:formaldehyde glycolaldehydetransferase, no gene assigned.

Unassigned
- ATP + D-glycerate → 3-Phospho-D-glycerate + ADP + H+ in the cytosol. ATP:(R)-Glycerate 3-Phosphotransferase Ec:2.7.1.31, encoded by SPJ_RS02625 or SPJ_RS08210 or SPJ_RS05325.